Alcanivorax-pacificus (paromita98/RECONSTRUCTION-OF-GENOME-SCALE-METABOLIC-MODEL): 5-methylbenzimidazolyl adenosylcobamide biosynthesis from adenosylcobinamide-GDP
Organism: Isoalcanivorax pacificus
6 reactions and 1 gene.

1. Nicotinate-nucleotide:dimethylbenzimidazole phospho-D-ribosyltransferase (rxn02897_c0), EC 2.4.2.21
   Nicotinate ribonucleotide + Dimethylbenzimidazole ⇌ H+ + Niacin + alpha-Ribazole 5'-phosphate  (cytosol)
   Genes: NZ_CP004387_1_3763960_3764943
   KEGG R04148; MetaNetX MNXR101979

2. alpha-ribazole 5-phosphate phosphatase (rxn03150_c0), EC 3.1.3.73
   H2O + alpha-Ribazole 5'-phosphate → Phosphate + alpha-Ribazole  (cytosol)
   KEGG R04594; MetaNetX MNXR104116

3. Adenosylcobalamin 5'-phosphate synthase (rxn03538_c0), EC 2.7.8.26
   alpha-Ribazole + Adenosylcobinamide-GDP ⇌ H+ + GMP + Calomide  (cytosol)
   KEGG R05223; MetaNetX MNXR95469

4. Nicotinate-nucleotide 5-hydroxybenzimidazole phosphoribosyltransferase (rxn10582_c0), EC 2.4.2.21
   Nicotinate ribonucleotide + 5-hydroxybenzimidazole → H+ + Niacin + N1-(5-Phospho-alpha-D-ribosyl)-5-hydroxybenzimidazole  (cytosol)
   Genes: NZ_CP004387_1_3763960_3764943

5. adenosylcobinamide-GDP ribazoletransferase (rxn46006_c0), EC 2.7.8.26
   Adenosylcobinamide-GDP + N1-(5-Phospho-alpha-D-ribosyl)-5-hydroxybenzimidazole → H+ + GMP + Coalpha-[alpha-(5-hydroxybenzimidazolyl)]-Cobeta-adenosylcobamide 5'-phosphate  (cytosol)

6. adenosylcobalamin/?-ribazole phosphatase (rxn48494_c0), EC 3.1.3.73
   H2O + Coalpha-[alpha-(5-hydroxybenzimidazolyl)]-Cobeta-adenosylcobamide 5'-phosphate → Phosphate + Coalpha-[alpha-(5-hydroxybenzimidazolyl)]-Cobeta-adenosylcobamide  (cytosol)